One subsystem of Staphylococcus_aureus_subsp._aureus_JH1_SEED_model (yw595/SEED), a genome-scale metabolic model of Staphylococcus aureus subsp. aureus JH1: 9 reactions and 8 genes.

reaction | equation | compartment | EC | gene rule | PMID
Chorismate pyruvate-lyase (amino-accepting) | L-Glutamine + Chorismate → Pyruvate + L-Glutamate + H+ + Anthranilate | cytosol | 4.1.3.27 | peg.1289 and peg.1289 and peg.1290 | -
N-(5-Phospho-D-ribosyl)anthranilate:pyrophosphate | Anthranilate + PRPP → PPi + N-5-phosphoribosyl-anthranilate | cytosol | 2.4.2.18 | peg.1288 | -
N-(5-Phospho-beta-D-ribosyl)anthranilate ketol-isomerase | N-5-phosphoribosyl-anthranilate ⇌ 1-(2-carboxyphenylamino)-1-deoxyribulose 5-phosphate | cytosol | 5.3.1.24 | peg.1286 | -
1-(2-Carboxyphenylamino)-1-deoxy-D-ribulose-5-phosphate | H+ + 1-(2-carboxyphenylamino)-1-deoxyribulose 5-phosphate → H2O + CO2 + Indoleglycerol phosphate | cytosol | 4.1.1.48 | peg.1287 | -
(1S,2R)-1-C-(indol-3-yl)glycerol 3-phosphate | Indoleglycerol phosphate ⇌ Glyceraldehyde3-phosphate + indol | cytosol | 4.2.1.20 | peg.1284 and peg.1284 and peg.1285 | -
L-Serine hydro-lyase (adding indoleglycerol-phosphate) | L-Serine + Indoleglycerol phosphate ⇌ H2O + L-Tryptophan + Glyceraldehyde3-phosphate | cytosol | 4.2.1.20 | peg.1284 and peg.1284 and peg.1285 | -
L-Serine hydro-lyase (adding indoleglycerol-phosphate) | L-Serine + indol ⇌ H2O + L-Tryptophan | cytosol | 4.2.1.122, 4.2.1.20 | peg.1284 and peg.1284 and peg.1285 | -
N-(5'-Phospho-D-ribosylformimino)-5-amino-1- | phosphoribosylformiminoaicar-phosphate ⇌ phosphoribulosylformimino-AICAR-phosphate | cytosol | 5.3.1.16 | peg.1177 | -
Chorismate pyruvate-lyase (amino-accepting) | NH3 + Chorismate → H2O + Pyruvate + H+ + Anthranilate | cytosol | 4.1.3.27 | peg.1289 and peg.1289 and peg.1290 | -

Subsystem: Tryptophan synthesis